Valine, Leucine, and Isoleucine Metabolism in an organism or community that the file does not name
Subsystem of Model Exported from COBRA Toolbox (beggi9/ElAA4), a genome-scale metabolic model of an organism or community that the file does not name. It holds 16 reactions and 14 genes.

1. Dihydroxy-acid dehydratase (2,3-dihydroxy-3-methylbutanoate), EC 4.2.1.9
   (R)-2,3-Dihydroxy-3-methylbutanoate -> H2O + 3-Methyl-2-oxobutanoate  (cytoplasm)
   Genes: COBRAProtein488

2. 2-isopropylmalate synthase, EC 2.3.3.13
   H2O + Acetyl-CoA + 3-Methyl-2-oxobutanoate -> H+ + CoA + 3-Carboxy-3-hydroxy-4-methylpentanoate  (cytoplasm)
   Genes: COBRAProtein809

3. 2-isopropylmalate hydratase, EC 4.2.1.33
   H2O + 2-Isopropylmaleate <-> 3-Carboxy-3-hydroxy-4-methylpentanoate  (cytoplasm)
   Genes: COBRAProtein807 and COBRAProtein808

4. Valine transaminase, EC 2.6.1.42, 2.6.1.6
   2-Oxoglutarate + L-Valine <-> L-Glutamate + 3-Methyl-2-oxobutanoate  (cytoplasm)
   Genes: COBRAProtein797

5. Valine-pyruvate aminotransferase, EC 2.6.1.66
   L-Alanine + 3-Methyl-2-oxobutanoate <-> Pyruvate + L-Valine  (cytoplasm)
   Genes: COBRAProtein1303

6. 2-aceto-2-hydroxybutanoate synthase, EC 2.2.1.6
   H+ + Pyruvate + 2-Oxobutanoate -> CO2 + (S)-2-Aceto-2-hydroxybutanoate  (cytoplasm)
   Genes: (COBRAProtein98 and COBRAProtein100 and COBRAProtein99) or (COBRAProtein97 and COBRAProtein96)

7. Ketol-acid reductoisomerase (2-Acetolactate), EC 1.1.1.86
   H+ + NADPH + (S)-2-Aceto-2-hydroxybutanoate <-> NADP+ + (R)-2,3-Dihydroxy-3-methylpentanoate  (cytoplasm)
   Genes: COBRAProtein526

8. Dihydroxy-acid dehydratase (2,3-dihydroxy-3-methylpentanoate), EC 4.2.1.9
   (R)-2,3-Dihydroxy-3-methylpentanoate -> H2O + (S)-3-Methyl-2-oxopentanoate  (cytoplasm)
   Genes: COBRAProtein488

9. Isoleucine transaminase, EC 2.6.1.42
   2-Oxoglutarate + L-Isoleucine <-> L-Glutamate + (S)-3-Methyl-2-oxopentanoate  (cytoplasm)
   Genes: COBRAProtein797

10. Leucine transaminase (irreversible), EC 2.6.1.42, 2.6.1.6, 2.6.1.67
   L-Glutamate + 4-Methyl-2-oxopentanoate -> 2-Oxoglutarate + L-Leucine  (cytoplasm)
   Genes: COBRAProtein797 or COBRAProtein321

11. Acetolactate synthase, EC 2.2.1.6
   H+ + 2 Pyruvate -> CO2 + (S)-2-Acetolactate  (cytoplasm)
   Genes: (COBRAProtein97 and COBRAProtein96) or (COBRAProtein98 and COBRAProtein100 and COBRAProtein99)

12. Ketol-acid reductoisomerase (2,3-dihydroxy-3-methylbutanoate), EC 1.1.1.86, 1.1.1.383
   NADP+ + (R)-2,3-Dihydroxy-3-methylbutanoate <-> H+ + NADPH + (S)-2-Acetolactate  (cytoplasm)
   Genes: COBRAProtein526

13. 3-isopropylmalate dehydrogenase, EC 1.1.1.85
   NAD+ + 3-Carboxy-2-hydroxy-4-methylpentanoate -> H+ + NADH + 3-Carboxy-4-methyl-2-oxopentanoate  (cytoplasm)
   Genes: COBRAProtein806

14. 2-Oxo-4-methyl-3-carboxypentanoate decarboxylation, EC 1.1.1.85
   H+ + 3-Carboxy-4-methyl-2-oxopentanoate -> CO2 + 4-Methyl-2-oxopentanoate  (cytoplasm)

15. 3-isopropylmalate dehydratase, EC 4.2.1.33
   3-Carboxy-2-hydroxy-4-methylpentanoate <-> H2O + 2-Isopropylmaleate  (cytoplasm)
   Genes: COBRAProtein807 and COBRAProtein808

16. L-threonine deaminase, EC 4.3.1.19
   L-Threonine -> Ammonium + 2-Oxobutanoate  (cytoplasm)